One subsystem of Path2Models BMID000000141536, a genome-scale metabolic model of Thermoanaerobacter mathranii (strain DSM 11426 / CIP 108742 / A3): 34 reactions and 27 genes.
The model assigns no subsystems; reactions are grouped by the KEGG pathway of their KEGG reaction, so a group may be only a fragment of its pathway. Arrows are two-way because the pipeline did not curate directions.

1. L-Glutamate:ammonia ligase (ADP-forming), EC 6.3.1.2
   H(+) + L-glutamine zwitterion + ADP + phosphate ⇌ NH4(+) + ATP + L-glutamate  (intracellular)
   Genes: Tmath_0821 or Tmath_1325

2. L-glutamate:NAD+ oxidoreductase (deaminating), EC 1.4.1.2, 1.4.1.3, 1.4.1.4
   H2O + NAD(+) + L-glutamate ⇌ H(+) + NADH(2-) + NH4(+) + 2-oxoglutarate  (intracellular)
   Genes: Tmath_1192 or Tmath_0614 or Tmath_1214 or Tmath_2096

3. N2-Acetyl-L-ornithine:2-oxoglutarate aminotransferase, EC 2.6.1.11
   2-oxoglutarate + N(2)-acetyl-L-ornithine zwitterion ⇌ 2-acetamido-5-oxopentanoate + L-glutamate  (intracellular)
   Genes: Tmath_2087

4. N-acetyl-L-glutamate-5-semialdehyde:NADP+ 5-oxidoreductase (phosphrylating), EC 1.2.1.38
   H(+) + N-acetyl-L-gamma-glutamyl phosphate(3-) + NADPH ⇌ 2-acetamido-5-oxopentanoate + NADP(+) + phosphate  (intracellular)
   Genes: Tmath_2090

5. L-Proline:NADP+ 5-oxidoreductase, EC 1.5.1.2
   2 H(+) + (S)-1-pyrroline-5-carboxylate + NADPH ⇌ L-proline + NADP(+)  (intracellular)
   Genes: Tmath_1208

6. trans-4-Hydroxy-L-proline:NADP+ 5-oxidoreductase, EC 1.5.1.12, 1.5.1.2
   H(+) + H(+) + NADPH + 1-pyrroline-3-hydroxy-5-carboxylate ⇌ NADP(+) + trans-4-hydroxy-L-proline zwitterion  (intracellular)
   Genes: Tmath_1208

7. trans-4-Hydroxy-L-proline:NAD+ 5-oxidoreductase, EC 1.5.1.12, 1.5.1.2
   H(+) + H(+) + NADH(2-) + 1-pyrroline-3-hydroxy-5-carboxylate ⇌ NAD(+) + trans-4-hydroxy-L-proline zwitterion  (intracellular)
   Genes: Tmath_1208

8. trans-4-Hydroxy-L-proline:(acceptor) oxidoreductase, EC 1.5.-.-, 1.5.1.12, 1.5.99.8
   H(+) + FADH2 + 1-pyrroline-3-hydroxy-5-carboxylate ⇌ trans-4-hydroxy-L-proline zwitterion + FAD  (intracellular)
   Genes: Tmath_1208

9. L-Proline:NAD+ 5-oxidoreductase, EC 1.5.1.2, 1.5.99.8
   H(+) + H(+) + NADH(2-) + (S)-1-pyrroline-5-carboxylate ⇌ L-proline + NAD(+)  (intracellular)
   Genes: Tmath_1208

10. L-proline:(acceptor) oxidoreductase, EC 1.5.99.8
   H(+) + AH2 + (S)-1-pyrroline-5-carboxylate ⇌ L-proline + an oxidized electron acceptor  (intracellular)
   Genes: Tmath_1208

11. L-glutamate-5-semialdehyde:NADP+ 5-oxidoreductase (phosphorylating), EC 1.2.1.41
   H(+) + L-gamma-glutamyl phosphate(2-) + NADPH ⇌ L-glutamic 5-semialdehyde zwitterion + NADP(+) + phosphate  (intracellular)
   Genes: Tmath_1127

12. L-Arginine,NADPH:oxygen oxidoreductase (nitric-oxide-forming), EC 1.14.13.165, 1.14.13.39
   4 H2O + 2 L-citrulline zwitterion + 2 nitric oxide + 3 NADP(+) ⇌ H(+) + 4 dioxygen + 3 NADPH + 2 L-argininium(1+)  (intracellular)
   Genes: Tmath_0148

13. 2-(Nomega-L-arginino)succinate arginine-lyase (fumarate-forming), EC 4.3.2.1
   L-argininium(1+) + fumarate(2-) ⇌ (N(omega)-L-arginino)succinate(1-)  (intracellular)
   Genes: Tmath_2083

14. L-Citrulline:L-aspartate ligase (AMP-forming), EC 6.3.4.5
   H(+) + diphosphate(3-) + AMP + (N(omega)-L-arginino)succinate(1-) ⇌ L-citrulline zwitterion + ATP + L-aspartate(1-)  (intracellular)
   Genes: Tmath_2084

15. Carbamoyl-phosphate:L-ornithine carbamoyltransferase, EC 2.1.3.3
   H(+) + L-citrulline zwitterion + phosphate ⇌ L-ornithinium(1+) + carbamoyl phosphate(2-)  (intracellular)
   Genes: Tmath_0595

16. N2-Acetyl-L-ornithine:L-glutamate N-acetyltransferase, EC 2.3.1.35
   L-ornithinium(1+) + N-acetyl-L-glutamate(2-) ⇌ N(2)-acetyl-L-ornithine zwitterion + L-glutamate  (intracellular)
   Genes: Tmath_2089

17. N2-Acetyl-L-ornithine amidohydrolase, EC 3.5.1.14, 3.5.1.16
   H2O + N(2)-acetyl-L-ornithine zwitterion ⇌ L-ornithinium(1+) + acetate  (intracellular)
   Genes: Tmath_2089

18. acetyl-CoA:L-glutamate N-acetyltransferase, EC 2.1.4.1, 2.3.1.1
   H(+) + CoA + N-acetyl-L-glutamate(2-) ⇌ acetyl-CoA(4-) + L-glutamate  (intracellular)
   Genes: Tmath_2089

19. L-erythro-4-hydroxyglutamate:2-oxoglutarate aminotransferase, EC 2.6.1.1, 2.6.1.23
   2-oxoglutarate + 4-hydroxy-L-glutamate(1-) ⇌ L-glutamate + D-4-hydroxy-2-oxoglutarate  (intracellular)
   Genes: Tmath_1214

20. D-4-Hydroxy-2-oxoglutarate glyoxylate-lyase, EC 4.1.1.3, 4.1.2.14, 4.1.3.16
   pyruvate + glyoxylate ⇌ D-4-hydroxy-2-oxoglutarate  (intracellular)
   Genes: Tmath_1186 or Tmath_0219 or Tmath_0227 or Tmath_0238

21. D-Aspartate:2-oxoglutarate aminotransferase, EC 2.6.1.21
   4-hydroxy-L-glutamate(1-) + oxaloacetate ⇌ D-4-hydroxy-2-oxoglutarate + D-aspartate(1-)  (intracellular)
   Genes: Tmath_1214

22. ATP:L-glutamate 5-phosphotransferase, EC 2.7.2.11
   ATP + L-glutamate ⇌ L-gamma-glutamyl phosphate(2-) + ADP  (intracellular)
   Genes: Tmath_1126

23. putrescine:2-oxoglutarate aminotransferase, EC 2.6.1.29, 2.6.1.82
   putrescine + 2-oxoglutarate ⇌ 4-ammoniobutanal + L-glutamate  (intracellular)
   Genes: Tmath_1968

24. L-Glutamine amidohydrolase, EC 1.4.1.13, 1.4.7.1, 3.5.1.2, 3.5.1.38, 4.3.3.6, 6.3.5.4, 6.3.5.5
   H2O + L-glutamine zwitterion ⇌ NH4(+) + L-glutamate  (intracellular)
   Genes: Tmath_0821 or Tmath_1325

25. L-Glutamate:NADP+ oxidoreductase (deaminating), EC 1.4.1.13, 1.4.1.2, 1.4.1.3, 1.4.1.4
   H2O + NADP(+) + L-glutamate ⇌ H(+) + NH4(+) + 2-oxoglutarate + NADPH  (intracellular)
   Genes: Tmath_0614 or Tmath_1192 or Tmath_1214 or Tmath_2096

26. ATP:carbamate phosphotransferase, EC 2.7.2.2
   2 H(+) + carbamoyl phosphate(2-) + ADP ⇌ CO(2) + NH4(+) + ATP  (intracellular)
   Genes: Tmath_0596

27. S-adenosyl-L-methionine carboxy-lyase [(5-deoxy-5-adenosyl)(3-aminopropyl)methylsulfonium-forming], EC 4.1.1.50
   H(+) + S-adenosyl-L-methionine ⇌ CO(2) + S-adenosylmethioninaminium  (intracellular)
   Genes: Tmath_1201

28. S-adenosylmethioninamine:putrescine 3-aminopropyltransferase, EC 2.5.1.16
   H(+) + spermidine(3+) + 5'-S-methyl-5'-thioadenosine ⇌ putrescine + S-adenosylmethioninaminium  (intracellular)
   Genes: Tmath_1184

29. S-adenosylmethioninamine:spermidine 3-aminopropyltransferase, EC 2.5.1.16, 2.5.1.22
   H(+) + 5'-S-methyl-5'-thioadenosine + spermine(4+) ⇌ spermidine(3+) + S-adenosylmethioninaminium  (intracellular)
   Genes: Tmath_1184

30. Agmatine amidinohydrolase, EC 3.5.3.11
   H2O + agmatinium(2+) ⇌ urea + putrescine  (intracellular)
   Genes: Tmath_1185

31. Carbon-dioxide:ammonia ligase (ADP-forming,carbamate-phosphorylating), EC 6.3.4.16
   3 H(+) + carbamoyl phosphate(2-) + 2 ADP + phosphate ⇌ CO(2) + NH4(+) + H2O + 2 ATP  (intracellular)
   Genes: Tmath_0596

32. 4-Guanidinobutanamide amidohydrolase, EC 3.5.1.4
   H2O + 4-guanidiniumylbutanamide(1+) ⇌ 4-guanidinobutanoic acid zwitterion + NH4(+)  (intracellular)
   Genes: Tmath_1698

33. L-Arginine iminohydrolase, EC 3.5.3.15, 3.5.3.6
   H2O + L-argininium(1+) ⇌ NH4(+) + L-citrulline zwitterion  (intracellular)
   Genes: Tmath_0148

34. ATP:N-acetyl-L-glutamate 5-phosphotransferase, EC 2.7.2.8
   ATP + N-acetyl-L-glutamate(2-) ⇌ N-acetyl-L-gamma-glutamyl phosphate(3-) + ADP  (intracellular)
   Genes: Tmath_2088

Subsystem: Arginine and proline metabolism